One subsystem of SRR9274568.asm1 (Gibbons-Lab/2021_microbiome_course_data), a genome-scale metabolic model of an organism or community that the file does not name: 10 reactions and 14 genes.
The model file names no subsystems; reactions are grouped by the subsystem or pathway that their identifiers have in BiGG, VMH, KEGG or MetaCyc, so a group may be only a fragment of its pathway.

1. Acetate kinase, EC 2.7.2.1, 2.7.2.15
   Acetate + ATP <=> Acetyl phosphate + ADP  (cytosol)
   Genes: k141_12_78 or k141_25_545

2. Phosphotransacetylase, EC 2.3.1.8
   Acetyl-CoA + Phosphate <=> Acetyl phosphate + CoA  (cytosol)
   Genes: k141_12_77

3. Aldose reductase (acetol)
   Acetol cytosol + H+ + NADPH => (S)-Propane-1,2-diol + NADP+  (cytosol)
   Genes: k141_15_8 or k141_22_285 or k141_25_335

4. Lactate racemase, EC 5.1.2.1
   L-Lactate <=> D-Lactate  (cytosol)
   Genes: k141_22_240

5. D-lactate dehydrogenase, EC 1.1.1.28
   D-Lactate + NAD+ <=> H+ + NADH + Pyruvate  (cytosol)
   Genes: k141_25_323

6. Pyruvate formate lyase, EC 2.3.1.54
   CoA + Pyruvate => Acetyl-CoA + Formate  (cytosol)
   Genes: k141_16_20 or k141_22_110 or k141_22_111 or (k141_22_110 and k141_22_111)

7. Acetaldehyde dehydrogenase (acetylating), EC 1.2.1.10
   Acetaldehyde + CoA + NAD+ <=> Acetyl-CoA + H+ + NADH  (cytosol)
   Genes: k141_25_335

8. Sodium transport out via ABC system, EC 3.6.3.15, 3.6.3.7
   ATP [cytosol] + H2O [cytosol] + Sodium [cytosol] => ADP [cytosol] + H+ [cytosol] + Sodium [extracellular space] + Phosphate [cytosol]
   Genes: k141_22_164

9. Alcohol dehydrogenase  reverse rxn  acetaldehyde   ethanol, EC 1.1.1.1, 1.1.1.71
   Acetaldehyde + H+ + NADH <=> Ethanol + NAD+  (cytosol)
   Genes: k141_25_333 or k141_25_418

10. Alcohol dehydrogenase (ethanol), EC 1.1.1.1, 1.1.1.71
   Ethanol + NAD+ <=> Acetaldehyde + H+ + NADH  (cytosol)
   Genes: k141_25_335 or k141_25_418

Subsystem: Pyruvate metabolism